# Cardiolipin Biosynthesis CL(a-13:0/a-17:0/i-15:0/i-19:0)[rac] (SMP0546130)

Organism: Bos taurus
Category: Metabolite Pathway / Metabolic
Propagated by homology from SMP0366360

## Description
Cardiolipin (CL) is an important component of the inner mitochondrial membrane where it constitutes about 20% of the total lipid composition. It is essential for the optimal function of numerous enzymes that are involved in mitochondrial energy metabolism (Wikipedia). Cardiolipin biosynthesis occurs mainly in the mitochondria, but there also exists an alternative synthesis route for CDP-diacylglycerol that takes place in the endoplasmic reticulum. This second route may supplement this pathway. All membrane-localized enzymes are coloured dark green in the image. First, dihydroxyacetone phosphate (or glycerone phosphate) from glycolysis is used by the cytosolic enzyme glycerol-3-phosphate dehydrogenase [NAD(+)] to synthesize sn-glycerol 3-phosphate. Second, the mitochondrial outer membrane enzyme glycerol-3-phosphate acyltransferase esterifies an acyl-group to the sn-1 position of sn-glycerol 3-phosphate to form 1-acyl-sn-glycerol 3-phosphate (lysophosphatidic acid or LPA). Third, the enzyme 1-acyl-sn-glycerol-3-phosphate acyltransferase converts LPA into phosphatidic acid (PA or 1,2-diacyl-sn-glycerol 3-phosphate) by esterifying an acyl-group to the sn-2 position of the glycerol backbone. PA is then transferred to the inner mitochondrial membrane to continue cardiolipin synthesis. Fourth, magnesium-dependent phosphatidate cytidylyltransferase catalyzes the conversion of PA into CDP-diacylglycerol. Fifth, CDP-diacylglycerol--glycerol-3-phosphate 3-phosphatidyltransferase synthesizes phosphatidylglycerophosphate (PGP). Sixth, phosphatidylglycerophosphatase and protein-tyrosine phosphatase dephosphorylates PGP to form phosphatidylglycerol (PG). Last, cardiolipin synthase catalyzes the synthesis of cardiolipin by transferring a phosphatidyl group from a second CDP-diacylglycerol to PG. It requires a divalent metal cation cofactor.

## Reactions among these elements
1. Dihydroxyacetone phosphate + NADH => Glycerol 3-phosphate + NAD; enzyme: Glycerol-3-phosphate dehydrogenase [NAD(+)], cytoplasmic (GPD1)
2. Anteisotridecanoyl-CoA + Glycerol 3-phosphate => Coenzyme A + LysoPA(a-13:0/0:0); enzyme: Glycerol-3-phosphate acyltransferase
3. LysoPA(a-13:0/0:0) + Anteisoheptadecanoyl-CoA => PA(a-13:0/a-17:0) + Coenzyme A; enzyme: 1-Acyl-sn-glycerol-3-phosphate acyltransferase epsilon
4. Cytidine triphosphate + PA(a-13:0/a-17:0) => Pyrophosphate + CDP-DG(a-13:0/a-17:0); enzyme: Phosphatidate cytidylyltransferase 2
5. CDP-DG(a-13:0/a-17:0) + Glycerol 3-phosphate => PGP(a-13:0/a-17:0) + Cytidine monophosphate; enzyme: CDP-diacylglycerol--glycerol-3-phosphate 3-phosphatidyltransferase, mitochondrial

## Proteins
Glycerol-3-phosphate dehydrogenase [NAD(+)], cytoplasmic (GPD1, Q5EA88); Glycerol-3-phosphate dehydrogenase [NAD(+)], cytoplasmic (GPD1, Q2HJE6); Phosphatidate cytidylyltransferase 2 (CDS2, A0JNC1); CDP-diacylglycerol--glycerol-3-phosphate 3-phosphatidyltransferase, mitochondrial (PGS1, Q2KJ28); Glycerol-3-phosphate acyltransferase; 1-Acyl-sn-glycerol-3-phosphate acyltransferase epsilon; Phosphatidylglycerophosphatase and protein-tyrosine phosphatase 1; Cardiolipin synthase

## Genes in the diagram
GPAM, AGPAT4, PTPMT1, CRLS1

## Metabolites
Anteisoheptadecanoyl-CoA; Anteisotridecanoyl-CoA; CDP-DG(a-13:0/a-17:0); CDP-DG(i-15:0/i-19:0); Coenzyme A; Cytidine monophosphate; Cytidine triphosphate; Dihydroxyacetone phosphate; Glycerol 3-phosphate; Hydrogen Ion; LysoPA(a-13:0/0:0); NAD; NADH; PA(a-13:0/a-17:0); PG(16:0/16:0); PGP(a-13:0/a-17:0); Phosphate; Pyrophosphate; Water

## References
PMID 16305752, PMID 16276094, PMID 19393038